# Vitamin B6 metabolism - Leclercia sp. J807
KEGG pathway lea00750
Organism: Leclercia sp. J807 (Prokaryotes > Bacteria > Enterobacteria > Leclercia)
The steps and any description are KEGG's general ones. This genome's genes are matched to them by orthology.
Class: Metabolism > Metabolism of cofactors and vitamins

Pyridoxal phosphate biosynthesis, erythrose-4P => pyridoxal-P (module M00124, complete in this genome)
(1) D-Erythrose 4-phosphate <=> 4-Phospho-D-erythronate. D-Erythrose 4-phosphate + NAD+ + H2O <=> 4-Phospho-D-erythronate + NADH + H+ (R01825, EC 1.2.1.72). Catalysed by D-erythrose 4-phosphate dehydrogenase: GNG26_18285.
(2) 4-Phospho-D-erythronate <=> 2-Oxo-3-hydroxy-4-phosphobutanoate. 4-Phospho-D-erythronate + NAD+ <=> 2-Oxo-3-hydroxy-4-phosphobutanoate + NADH + H+ (R04210, EC 1.1.1.290). Catalysed by erythronate-4-phosphate dehydrogenase: pdxB (GNG26_15810).
(3) 2-Oxo-3-hydroxy-4-phosphobutanoate <=> O-Phospho-4-hydroxy-L-threonine. O-Phospho-4-hydroxy-L-threonine + 2-Oxoglutarate <=> 2-Oxo-3-hydroxy-4-phosphobutanoate + L-Glutamate (R05085, EC 2.6.1.52). Catalysed by phosphoserine aminotransferase: serC (GNG26_07355).
(4) O-Phospho-4-hydroxy-L-threonine => 2-Amino-3-oxo-4-phosphonooxybutyrate. O-Phospho-4-hydroxy-L-threonine + NAD+ <=> 2-Amino-3-oxo-4-phosphonooxybutyrate + NADH + H+ (R05681, EC 1.1.1.262). Catalysed by 4-hydroxythreonine-4-phosphate dehydrogenase: pdxA (GNG26_03265).
(5) 2-Amino-3-oxo-4-phosphonooxybutyrate => 3-Amino-2-oxopropyl phosphate. 2-Amino-3-oxo-4-phosphonooxybutyrate <=> 3-Amino-2-oxopropyl phosphate + CO2 (R07406, EC 1.1.1.262). Catalysed by 4-hydroxythreonine-4-phosphate dehydrogenase: pdxA.
(6) 3-Amino-2-oxopropyl phosphate => Pyridoxine phosphate. 3-Amino-2-oxopropyl phosphate + 1-Deoxy-D-xylulose 5-phosphate <=> Pyridoxine phosphate + Orthophosphate + 2 H2O (R05838, EC 2.6.99.2). Catalysed by pyridoxine 5-phosphate synthase: pdxJ (GNG26_16715).
(7) Pyridoxine phosphate => Pyridoxal phosphate. Pyridoxine phosphate + Oxygen <=> Hydrogen peroxide + Pyridoxal phosphate (R00278, EC 1.4.3.5). Catalysed by pyridoxamine 5'-phosphate oxidase: pdxH (GNG26_09700).

Further reactions
- O-Phospho-4-hydroxy-L-threonine => 4-Hydroxy-L-threonine. O-Phospho-4-hydroxy-L-threonine + H2O <=> 4-Hydroxy-L-threonine + Orthophosphate (R05086, EC 4.2.3.1). Catalysed by threonine synthase: thrC (GNG26_03100).
- Pyridoxal => Pyridoxal phosphate. ATP + Pyridoxal <=> ADP + Pyridoxal phosphate (R00174, EC 2.7.1.35). Catalysed by pyridoxine kinase: pdxY (GNG26_09710), pdxK (GNG26_16160).
- Pyridoxine <=> Pyridoxal. Pyridoxine + Oxygen <=> Pyridoxal + Hydrogen peroxide (R01711, EC 1.4.3.5). Catalysed by pyridoxamine 5'-phosphate oxidase: pdxH.
- Pyridoxine => Pyridoxine phosphate. ATP + Pyridoxine <=> ADP + Pyridoxine phosphate (R01909, EC 2.7.1.35). Catalysed by pyridoxine kinase: pdxY, pdxK.
- Pyridoxamine phosphate => Pyridoxal phosphate. Pyridoxamine phosphate + H2O + Oxygen <=> Pyridoxal phosphate + Ammonia + Hydrogen peroxide (R00277, EC 1.4.3.5). Catalysed by pyridoxamine 5'-phosphate oxidase: pdxH.
- Pyridoxamine <=> Pyridoxal. Pyridoxamine + H2O + Oxygen <=> Pyridoxal + Ammonia + Hydrogen peroxide (R01710, EC 1.4.3.5). Catalysed by pyridoxamine 5'-phosphate oxidase: pdxH.
- Pyridoxamine => Pyridoxamine phosphate. ATP + Pyridoxamine <=> ADP + Pyridoxamine phosphate (R02493, EC 2.7.1.35). Catalysed by pyridoxine kinase: pdxY, pdxK.

Modules complete in this genome
- Pyridoxal phosphate biosynthesis, erythrose-4P => pyridoxal-P (M00124)
